Organism: Escherichia coli DORA_B_14
Category: Metabolite Pathway / Metabolic

Summary
Phospholipids are membrane components in E. coli. The major phospholipids of E. coli are phosphatidylethanolamine, phosphatidylglycerol, and cardiolipin. All phospholipids contain sn-glycerol-3-phosphate esterified with fatty acids at the sn-1 and sn-2 positions. The reaction starts from a glycerone phosphate (dihydroxyacetone phosphate) produced in glycolysis. The glycerone phosphate is transformed into an sn-glycerol 3-phosphate (glycerol 3 phosphate) by NADPH-driven glycerol-3-phosphate dehydrogenase. sn-Glycerol 3-phosphate is transformed to a 1-acyl-sn-glycerol 3-phosphate (lysophosphatidic acid). This can be achieved by an sn-glycerol-3-phosphate acyltransferase that interacts either with a long-chain acyl-CoA or with an acyl-[acp]. The 1-acyl-sn-glycerol 3-phosphate is transformed into a 1,2-diacyl-sn-glycerol 3-phosphate (phosphatidic acid) through a 1-acylglycerol-3-phosphate O-acyltransferase. This compound is then converted into a CPD-diacylglycerol through a CTP phosphatidate cytididyltransferase. CPD-diacylglycerol can be transformed either into an L-1-phosphatidylserine or an L-1-phosphatidylglycerol-phosphate through a phosphatidylserine synthase or a phosphatidylglycerophosphate synthase, respectively. The L-1-phosphatidylserine transforms into L-1-phosphatidylethanolamine through a phosphatidylserine decarboxylase. On the other hand, L-1-phosphatidylglycerol-phosphate gets transformed into an L-1-phosphatidyl-glycerol through a phosphatidylglycerophosphatase. These 2 products combine to produce a cardiolipin and an ethanolamine. The L-1 phosphatidyl-glycerol can also interact with cardiolipin synthase resulting in a glycerol and a cardiolipin.

References
PMID 8041620, PMID 9278503, PMID 16738553, PMID 10074094, PMID 6251087, PMID 6997313, PMID 1557036, PMID 2995358, PMID 2002065, PMID 9205837, PMID 3042771, PMID 7610040, PMID 3003065, PMID 8195097, PMID 9097040, PMID 2846511, PMID 8940025

Pathway: Cardiolipin Biosynthesis CL(17:0/19:0/17:0/19:0) (SMP0671571)